Methane metabolism in Parabacteroides distasonis
Subsystem of Parabacteroides_distasonis_MODEL (pavan-kumar-s/community_modelling), a genome-scale metabolic model of Parabacteroides distasonis. It holds 4 reactions and 7 genes.
The model file names no subsystems; reactions are grouped by the subsystem or pathway that their identifiers have in BiGG, VMH, KEGG or MetaCyc, so a group may be only a fragment of its pathway.

1. S-(hydroxymethyl)glutathione synthase (rxn04791_c0), EC 4.4.1.22
   GSH + Formaldehyde <=> S-(Hydroxymethyl)glutathione  (cytosol)

2. ATP:D-fructose-6-phosphate 1-phosphotransferase (rxn00545_c0), EC 2.7.1.11
   ATP + D-fructose-6-phosphate => ADP + H+ + D-fructose-1,6-bisphosphate  (cytosol)
   Genes: Parabacteroides_distasonis.CDS.2669 and Parabacteroides_distasonis.CDS.3329 and Parabacteroides_distasonis.CDS.2259

3. D-Fructose-1,6-bisphosphate 1-phosphohydrolase (rxn00549_c0), EC 3.1.3.11
   H2O + D-fructose-1,6-bisphosphate => Phosphate + D-fructose-6-phosphate  (cytosol)
   Genes: Parabacteroides_distasonis.CDS.3392

4. D-fructose-1,6-bisphosphate D-glyceraldehyde-3-phosphate-lyase (glycerone-phosphate-forming) (rxn00786_c0), EC 4.1.2.13
   D-fructose-1,6-bisphosphate <=> Glycerone-phosphate + Glyceraldehyde3-phosphate  (cytosol)
   Genes: Parabacteroides_distasonis.CDS.1766 or (Parabacteroides_distasonis.CDS.2263 and Parabacteroides_distasonis.CDS.1162)

Genes: Parabacteroides_distasonis.CDS.2669, Parabacteroides_distasonis.CDS.3329, Parabacteroides_distasonis.CDS.2259, Parabacteroides_distasonis.CDS.3392, Parabacteroides_distasonis.CDS.1766, Parabacteroides_distasonis.CDS.2263, Parabacteroides_distasonis.CDS.1162